Nucleotide Salvage Pathway in an organism or community that the file does not name
Subsystem of PS (uditakankananonononono/mega27-02-virtual-cell), a genome-scale metabolic model of an organism or community that the file does not name. It holds 93 reactions and 74 genes.
The model file names no subsystems; reactions are grouped by the subsystem or pathway that their identifiers have in BiGG, VMH, KEGG or MetaCyc, so a group may be only a fragment of its pathway.

1. 3'-nucleotidase (CMP) (periplasm) (3NTD4pp), EC 3.1.3.6
   3 CMP + H2O -> Cytidine + Phosphate  (periplasm)
   Genes: Dsui_1968

2. 3'-nucleotidase (AMP) (periplasm) (3NTD7pp), EC 3.1.3.6
   3 AMP + H2O -> Adenosine + Phosphate  (periplasm)
   Genes: Dsui_1968

3. Adenylate kinase (ADK1), EC 2.7.4.3
   AMP + ATP <-> 2 ADP  (cytosol)
   Genes: Dsui_3262

4. Adentylate kinase (GTP) (ADK3), EC 2.7.4.10, 2.7.4.4
   AMP + GTP <-> ADP + GDP  (cytosol)
   Genes: Dsui_3262

5. Adenylate cyclase (ADNCYC), EC 4.6.1.1
   ATP -> CAMP + Diphosphate  (cytosol)
   Genes: Dsui_0696 or Dsui_1386 or Dsui_1451 or Dsui_1452

6. 3',5'-cyclic-nucleotide phosphodiesterase (PDE1), EC 3.1.4.17, 3.1.4.53
   CAMP + H2O -> AMP + H+  (cytosol)
   Genes: Dsui_1455 or Dsui_2301

7. ADPribose diphosphatase (ADPRDP), EC 3.6.1.13
   ADPribose + H2O -> AMP + 2 H+ + Alpha-D-Ribose 5-phosphate  (cytosol)
   Genes: Dsui_1703 or Dsui_3036

8. Ap4A synthetase (AP4AS), EC 2.7.7
   2 ATP + H+ -> P1,P4-Bis(5'-adenosyl) tetraphosphate + Diphosphate  (cytosol)
   Genes: Dsui_1441 or Dsui_2863

9. Ap4A hydrolase (AP4AH), EC 3.6.1.41
   P1,P4-Bis(5'-adenosyl) tetraphosphate + H2O -> 2 ADP + 2 H+  (cytosol)
   Genes: Dsui_0399

10. ATP amine hydrolysis (spontaneous) (ATPHs), EC 3.5.4.17, 3.5.4.18
   ATP + H2O + H+ -> ITP + Ammonium  (cytosol)
   Genes: none (spontaneous)

11. Adentylate kinase (ITP) (ADK4)
   AMP + ITP <-> ADP + IDP  (cytosol)
   Genes: Dsui_3262

12. Nucleoside-triphosphatase (ITP) (NTP10), EC 3.6.1.5
   H2O + ITP -> H+ + IDP + Phosphate  (cytosol)
   Genes: Dsui_3225

13. Nucleoside triphosphate pyrophosphorylase (itp) (NTPP9), EC 3.6.1.-, 3.6.1.8, 3.6.1.9
   H2O + ITP -> H+ + IMP + Diphosphate  (cytosol)
   Genes: Dsui_0492

14. 5'-nucleotidase (IMP) (NTD11), EC 3.1.3.5, 3.1.3.99
   H2O + IMP -> Inosine + Phosphate  (cytosol)
   Genes: Dsui_1968

15. Inosine hydrolase (INSH), EC 3.2.2.1, 3.2.2.2, 3.2.2.8
   H2O + Inosine -> Hypoxanthine + D-Ribose  (cytosol)

16. Hypoxanthine phosphoribosyltransferase (Hypoxanthine) (HXPRT), EC 2.4.2.8
   Hypoxanthine + 5-Phospho-alpha-D-ribose 1-diphosphate -> IMP + Diphosphate  (cytosol)
   Genes: Dsui_2699

17. Cytosine deaminase (CSND), EC 3.5.4.1
   Cytosine + H2O + H+ -> Ammonium + Uracil  (cytosol)
   Genes: Dsui_2661

18. Uracil phosphoribosyltransferase (UPPRT), EC 2.4.2.9
   5-Phospho-alpha-D-ribose 1-diphosphate + Uracil -> Diphosphate + UMP  (cytosol)
   Genes: Dsui_0595 or Dsui_2333

19. 5'-nucleotidase (UMP) (NTD2), EC 3.1.3.5
   H2O + UMP -> Phosphate + Uridine  (cytosol)
   Genes: Dsui_1968

20. UMP kinase (UMPK), EC 2.7.4.14, 2.7.4.22, 2.7.4.4
   ATP + UMP <-> ADP + UDP  (cytosol)
   Genes: Dsui_2692

21. Cytidylate kinase (CMP) (CYTK1), EC 2.7.4.14, 2.7.4.25
   ATP + CMP <-> ADP + CDP  (cytosol)

22. Nucleoside-diphosphate kinase (ATP:CDP) (NDPK3), EC 2.7.4.6
   ATP + CDP <-> ADP + CTP  (cytosol)
   Genes: Dsui_3146 or Dsui_3262

23. Nucleoside-triphosphatase (CTP) (NTP5), EC 3.6.1.15, 3.6.1.5
   CTP + H2O -> CDP + H+ + Phosphate  (cytosol)
   Genes: Dsui_0494 or Dsui_3225

24. Pyruvate kinase(4) (PYK4), EC 2.7.1.40
   CDP + H+ + Phosphoenolpyruvate -> CTP + Pyruvate  (cytosol)
   Genes: Dsui_0052

25. Nucleoside triphosphate pyrophosphorylase (ctp) (NTPP4), EC 3.6.1.65, 3.6.1.8, 3.6.1.9
   CTP + H2O -> CMP + H+ + Diphosphate  (cytosol)
   Genes: Dsui_1059

26. Ribonucleoside-diphosphate reductase (CDP) (RNDR3), EC 1.17.4.1
   CDP + Reduced thioredoxin -> DCDP + H2O + Oxidized thioredoxin  (cytosol)
   Genes: Dsui_3034 or Dsui_3217 or Dsui_3299 or (Dsui_1923 and Dsui_1924) or (Dsui_1500 and Dsui_1923 and Dsui_1924) or (Dsui_1923 and Dsui_1924 and Dsui_3217) or (Dsui_1923 and Dsui_1924 and Dsui_3299)

27. Nucleoside-diphosphate kinase (ATP:dCDP) (NDPK7), EC 2.7.4.6
   ATP + DCDP <-> ADP + DCTP  (cytosol)
   Genes: Dsui_3146 or Dsui_3262

28. DCTP deaminase (DCTPD), EC 3.5.4.13
   DCTP + H2O + H+ -> DUTP + Ammonium  (cytosol)
   Genes: Dsui_1246

29. DUTP diphosphatase (DUTPDP), EC 3.6.1.-, 3.6.1.23, 3.6.1.9
   DUTP + H2O -> DUMP + H+ + Diphosphate  (cytosol)
   Genes: Dsui_1539

30. 5'-nucleotidase (dUMP) (NTD1), EC 3.1.3.5, 3.1.3.89
   DUMP + H2O -> Deoxyuridine + Phosphate  (cytosol)
   Genes: Dsui_1968

31. Deoxyuridine kinase (ATP:Deoxyuridine) (DURIK1), EC 2.7.1.145, 2.7.1.21
   ATP + Deoxyuridine -> ADP + DUMP + H+  (cytosol)

32. Thymidylate synthase (TMDS), EC 2.1.1.45
   DUMP + 5,10-Methylenetetrahydrofolate -> 7,8-Dihydrofolate + DTMP  (cytosol)
   Genes: Dsui_1238

33. DTMP kinase (DTMPK), EC 2.7.4.12, 2.7.4.13, 2.7.4.9
   ATP + DTMP <-> ADP + DTDP  (cytosol)
   Genes: Dsui_2655

34. Nucleoside-diphosphate kinase (ATP:dTDP) (NDPK4), EC 2.7.4.6
   ATP + DTDP <-> ADP + DTTP  (cytosol)
   Genes: Dsui_3146 or Dsui_3262

35. Nucleoside triphosphate pyrophosphorylase (dttp) (NTPP7), EC 3.6.1.19, 3.6.1.9
   DTTP + H2O -> DTMP + H+ + Diphosphate  (cytosol)
   Genes: Dsui_0450 or Dsui_2776

36. 5'-nucleotidase (dTMP) (NTD5), EC 3.1.3.35, 3.1.3.5, 3.1.3.89
   DTMP + H2O -> Phosphate + Thymidine  (cytosol)
   Genes: Dsui_1968

37. Thymidine phosphorylase (TMDPP), EC 2.4.2.2, 2.4.2.4
   Phosphate + Thymidine <-> 2-Deoxy-D-ribose 1-phosphate + Thymine  (cytosol)

38. Purine-nucleoside phosphorylase (Deoxyadenosine) (PUNP2), EC 2.4.2.1
   Deoxyadenosine + Phosphate <-> 2-Deoxy-D-ribose 1-phosphate + Adenine  (cytosol)

39. Purine-nucleoside phosphorylase (Deoxyguanosine) (PUNP4), EC 2.4.2.1, 2.4.2.4
   Deoxyguanosine + Phosphate <-> 2-Deoxy-D-ribose 1-phosphate + Guanine  (cytosol)

40. Guanine phosphoribosyltransferase (GUAPRT), EC 2.4.2.22, 2.4.2.7, 2.4.2.8
   Guanine + 5-Phospho-alpha-D-ribose 1-diphosphate -> GMP + Diphosphate  (cytosol)
   Genes: Dsui_2699

41. Guanylate kinase (GMP:ATP) (GK1), EC 2.7.4.8
   ATP + GMP <-> ADP + GDP  (cytosol)
   Genes: Dsui_0498

42. 5'-nucleotidase (GMP) (NTD9), EC 3.1.3.5
   GMP + H2O -> Guanosine + Phosphate  (cytosol)
   Genes: Dsui_1968

43. Purine-nucleoside phosphorylase (Guanosine) (PUNP3), EC 2.4.2.1, 2.4.2.15
   Guanosine + Phosphate <-> Guanine + Alpha-D-Ribose 1-phosphate  (cytosol)

44. Adenine phosphoribosyltransferase (ADPT), EC 2.4.2.7, 2.4.2.8
   Adenine + 5-Phospho-alpha-D-ribose 1-diphosphate -> AMP + Diphosphate  (cytosol)
   Genes: Dsui_2706

45. RE2954 (PYK6)
   DTDP + H+ + Phosphoenolpyruvate -> DTTP + Pyruvate  (cytosol)
   Genes: Dsui_0052

46. Uridylate kinase (dUMP) (URIDK2r), EC 2.7.4.13, 2.7.4.4, 2.7.4.9
   ATP + DUMP <-> ADP + DUDP  (cytosol)
   Genes: Dsui_2655 or Dsui_2692

47. Nucleoside-diphosphate kinase (ATP:dUDP) (NDPK6), EC 2.7.4.6
   ATP + DUDP <-> ADP + DUTP  (cytosol)
   Genes: Dsui_3146 or Dsui_3262

48. Nucleoside triphosphate pyrophosphorylase (dctp) (NTPP3), EC 3.6.1.12, 3.6.1.65, 3.6.1.9
   DCTP + H2O -> DCMP + H+ + Diphosphate  (cytosol)
   Genes: Dsui_1059 or Dsui_2776

49. 5'-nucleotidase (dCMP) (NTD3), EC 3.1.3.5, 3.1.3.89
   DCMP + H2O -> Deoxycytidine + Phosphate  (cytosol)
   Genes: Dsui_1968

50. Ribonucleoside-diphosphate reductase (CDP) (glutaredoxin) (RNDR3b)
   CDP + Glutaredoxin (reduced) -> DCDP + Glutaredoxin (oxidized) + H2O  (cytosol)
   Genes: Dsui_0118 or Dsui_1274

51. Diguanylate cyclase (DGUNC)
   2 GTP -> Cyclic diguanosine monophosphate + 2 Diphosphate  (cytosol)
   Genes: Dsui_1531 or Dsui_1824 or Dsui_1865 or Dsui_2160 or Dsui_2394 or Dsui_2547 or Dsui_2803 or Dsui_2893 or Dsui_2953 or Dsui_2991 or Dsui_3161 or Dsui_3164

52. GTP amine hydrolysis (spontaneous) (GTPHs)
   GTP + H2O + H+ -> Ammonium + XTP  (cytosol)
   Genes: none (spontaneous)

53. Nucleoside triphosphate pyrophosphorylase (xtp) (NTPP11), EC 3.6.1.-, 3.6.1.66
   H2O + XTP -> H+ + Diphosphate + Xanthosine 5'-phosphate  (cytosol)
   Genes: Dsui_0492

54. 5'-nucleotidase (XMP) (NTD10), EC 3.1.3.5
   H2O + Xanthosine 5'-phosphate -> Phosphate + Xanthosine  (cytosol)
   Genes: Dsui_1968

55. Xanthosine hydrolase (XTSNH), EC 3.2.2.1
   H2O + Xanthosine -> D-Ribose + Xanthine  (cytosol)

56. Xanthine dehydrogenase (XAND), EC 1.17.1.4
   H2O + NAD+ + Xanthine -> H+ + NADH + Urate  (cytosol)
   Genes: Dsui_0781

57. Xanthine phosphoribosyltransferase (XPPT), EC 2.4.2.22, 2.4.2.8
   5-Phospho-alpha-D-ribose 1-diphosphate + Xanthine -> Diphosphate + Xanthosine 5'-phosphate  (cytosol)
   Genes: Dsui_2699

58. Guanylate cyclase (GUACYC), EC 4.6.1.1, 4.6.1.2
   GTP -> 3',5'-Cyclic GMP + Diphosphate  (cytosol)
   Genes: Dsui_0506 or Dsui_0513 or Dsui_1451 or Dsui_1452 or Dsui_2486 or Dsui_2944 or Dsui_2953

59. 3',5'-cyclic-nucleotide phosphodiesterase (PDE4), EC 3.1.4.17, 3.1.4.35
   3',5'-Cyclic GMP + H2O -> GMP + H+  (cytosol)
   Genes: Dsui_1455 or Dsui_1565 or Dsui_1674 or Dsui_2301 or Dsui_2894 or Dsui_3113

60. Linear diguanylate phosphodiesterase (LDGUNPD)
   5-Phosphoguanylyl(3->5)guanosine + H2O -> 2 GMP + H+  (cytosol)

61. Nucleoside diphosphatase  GDP (NDP3), EC 3.6.1.42, 3.6.1.5, 3.6.1.6
   GDP + H2O -> GMP + H+ + Phosphate  (cytosol)
   Genes: Dsui_3338

62. Nucleoside-diphosphate kinase (ATP:GDP) (NDPK1), EC 2.7.4.6
   ATP + GDP <-> ADP + GTP  (cytosol)
   Genes: Dsui_3146 or Dsui_3262

63. Nucleoside-diphosphate kinase (ATP:UDP) (NDPK2), EC 2.7.4.6
   ATP + UDP <-> ADP + UTP  (cytosol)
   Genes: Dsui_3146 or Dsui_3262

64. Nucleoside triphosphate pyrophosphorylase (utp) (NTPP8), EC 3.6.1.8, 3.6.1.9
   H2O + UTP -> H+ + Diphosphate + UMP  (cytosol)
   Genes: Dsui_0450

65. Nicotinate-nucleotide adenylyltransferase (NNATr), EC 2.7.7.1, 2.7.7.18
   ATP + H+ + Nicotinate D-ribonucleotide <-> Deamino-NAD+ + Diphosphate  (cytosol)
   Genes: Dsui_0453

66. 5'-nucleotidase (CMP) (NTD4), EC 3.1.3.5, 3.1.3.91
   CMP + H2O -> Cytidine + Phosphate  (cytosol)
   Genes: Dsui_1968

67. 5'-nucleotidase (AMP) (NTD7), EC 3.1.3.5
   AMP + H2O -> Adenosine + Phosphate  (cytosol)
   Genes: Dsui_1968

68. Adenosine kinase (ADNK1), EC 2.7.1.20, 2.7.1.74
   Adenosine + ATP -> ADP + AMP + H+  (cytosol)
   Genes: Dsui_0394 or Dsui_3262

69. Nucleoside-triphosphatase (GTP) (NTP3), EC 3.6.1.15, 3.6.1.5, 3.6.5.1, 3.6.5.2, 3.6.5.3, 3.6.5.4, 3.6.5.5, 3.6.5.6
   GTP + H2O -> GDP + H+ + Phosphate  (cytosol)
   Genes: Dsui_0362 or Dsui_0518 or Dsui_0589 or Dsui_1163 or Dsui_2722 or Dsui_3136 or Dsui_3225 or (Dsui_0361 and Dsui_0362)

70. Nucleoside triphosphate pyrophosphorylase (gtp) (NTPP2), EC 3.6.1.-, 3.6.1.8, 3.6.1.9
   GTP + H2O -> GMP + H+ + Diphosphate  (cytosol)
   Genes: Dsui_1059

71. Nucleoside triphosphate pyrophosphorylase (atp) (NTPP6), EC 3.6.1.8, 3.6.1.9
   ATP + H2O -> AMP + H+ + Diphosphate  (cytosol)
   Genes: Dsui_1918

72. Nucleoside triphosphate tripolyhydrolase (NTPTP2)
   GTP + H2O -> Guanosine + Inorganic triphosphate  (cytosol)
   Genes: Dsui_0867

73. Pyruvate kinase(2) (PYK2), EC 2.7.1.40
   H+ + Phosphoenolpyruvate + UDP -> Pyruvate + UTP  (cytosol)
   Genes: Dsui_0052

74. Pyruvate kinase(3) (PYK3), EC 2.7.1.40
   GDP + H+ + Phosphoenolpyruvate -> GTP + Pyruvate  (cytosol)
   Genes: Dsui_0052

75. Ribonucleoside-diphosphate reductase (ADP) (RNDR1), EC 1.17.4.1
   ADP + Reduced thioredoxin -> DADP + H2O + Oxidized thioredoxin  (cytosol)
   Genes: Dsui_3034 or Dsui_3217 or Dsui_3299 or (Dsui_1923 and Dsui_1924) or (Dsui_1500 and Dsui_1923 and Dsui_1924) or (Dsui_1923 and Dsui_1924 and Dsui_3217) or (Dsui_1923 and Dsui_1924 and Dsui_3299)

76. Deoxyadenylate kinase (DADK), EC 2.7.4.11, 2.7.4.13, 2.7.4.3
   ATP + DAMP <-> ADP + DADP  (cytosol)
   Genes: Dsui_3262

77. Nucleoside-diphosphate kinase (ATP:dADP) (NDPK8), EC 2.7.4.6
   ATP + DADP <-> ADP + DATP  (cytosol)
   Genes: Dsui_3146 or Dsui_3262

78. DATP amine hydrolysis (spontaneous) (DATPHs)
   DATP + H2O + H+ -> DITP(4-) + Ammonium  (cytosol)
   Genes: none (spontaneous)

79. Nucleoside-triphosphatase (dITP) (NTP11)
   DITP(4-) + H2O -> DIDP; 2'-deoxyinosine-5'-diphosphate(3-) + H+ + Phosphate  (cytosol)

80. Nucleoside triphosphate pyrophosphorylase (ditp) (NTPP10), EC 3.6.1.-, 3.6.1.66
   DITP(4-) + H2O -> DIMP C10H12N4O7P + H+ + Diphosphate  (cytosol)
   Genes: Dsui_0492

81. 5'-nucleotidase (dIMP) (NTD12)
   DIMP C10H12N4O7P + H2O -> Deoxyinosine + Phosphate  (cytosol)
   Genes: Dsui_1968

82. Nucleoside triphosphate pyrophosphorylase (datp) (NTPP5), EC 3.6.1.19, 3.6.1.9
   DATP + H2O -> DAMP + H+ + Diphosphate  (cytosol)
   Genes: Dsui_1312 or Dsui_2776

83. 5'-nucleotidase (dAMP) (NTD6), EC 3.1.3.5, 3.1.3.89
   DAMP + H2O -> Deoxyadenosine + Phosphate  (cytosol)
   Genes: Dsui_1968

84. Ribonucleoside-diphosphate reductase (ADP) (glutaredoxin) (RNDR1b)
   ADP + Glutaredoxin (reduced) -> DADP + Glutaredoxin (oxidized) + H2O  (cytosol)
   Genes: Dsui_0118 or Dsui_1274

85. Ribonucleoside-diphosphate reductase (GDP) (RNDR2), EC 1.17.4.1
   GDP + Reduced thioredoxin -> DGDP + H2O + Oxidized thioredoxin  (cytosol)
   Genes: Dsui_3034 or Dsui_3217 or Dsui_3299 or (Dsui_1923 and Dsui_1924) or (Dsui_1500 and Dsui_1923 and Dsui_1924) or (Dsui_1923 and Dsui_1924 and Dsui_3217) or (Dsui_1923 and Dsui_1924 and Dsui_3299)

86. Deoxyguanylate kinase (dGMP:ATP) (DGK1), EC 2.7.4.12, 2.7.4.13, 2.7.4.8
   ATP + DGMP <-> ADP + DGDP  (cytosol)
   Genes: Dsui_0498

87. Nucleoside-diphosphate kinase (ATP:dGDP) (NDPK5), EC 2.7.4.6
   ATP + DGDP <-> ADP + DGTP  (cytosol)
   Genes: Dsui_3146 or Dsui_3262

88. Nucleoside triphosphate pyrophosphorylase (dgtp) (NTPP1), EC 3.6.1.-, 3.6.1.19, 3.6.1.9
   DGTP + H2O -> DGMP + H+ + Diphosphate  (cytosol)
   Genes: Dsui_1059

89. 5'-nucleotidase (dGMP) (NTD8), EC 3.1.3.5, 3.1.3.89
   DGMP + H2O -> Deoxyguanosine + Phosphate  (cytosol)
   Genes: Dsui_1968

90. Nucleoside triphosphate tripolyhydrolase (NTPTP1), EC 3.1.5.1
   DGTP + H2O -> Deoxyguanosine + Inorganic triphosphate  (cytosol)
   Genes: Dsui_0867

91. Ribonucleoside-diphosphate reductase (GDP) (glutaredoxin) (RNDR2b)
   GDP + Glutaredoxin (reduced) -> DGDP + Glutaredoxin (oxidized) + H2O  (cytosol)
   Genes: Dsui_0118 or Dsui_1274

92. Ribonucleoside-diphosphate reductase (UDP) (RNDR4), EC 1.17.4.1
   Reduced thioredoxin + UDP -> DUDP + H2O + Oxidized thioredoxin  (cytosol)
   Genes: Dsui_3034 or Dsui_3217 or Dsui_3299 or (Dsui_1923 and Dsui_1924) or (Dsui_1500 and Dsui_1923 and Dsui_1924) or (Dsui_1923 and Dsui_1924 and Dsui_3217) or (Dsui_1923 and Dsui_1924 and Dsui_3299)

93. Ribonucleoside-diphosphate reductase (UDP) (glutaredoxin) (RNDR4b)
   Glutaredoxin (reduced) + UDP -> DUDP + Glutaredoxin (oxidized) + H2O  (cytosol)
   Genes: Dsui_0118 or Dsui_1274

Genes: Dsui_1968, Dsui_3262, Dsui_0696, Dsui_1386, Dsui_1451, Dsui_1452, Dsui_0394, Dsui_1703, Dsui_3036, Dsui_2706, Dsui_0399, Dsui_1441, Dsui_2863, Dsui_2661, Dsui_1246, Dsui_0498, Dsui_1531, Dsui_1824, Dsui_1865, Dsui_2160, Dsui_2394, Dsui_2547, Dsui_2803, Dsui_2893, Dsui_2953, Dsui_2991, Dsui_3161, Dsui_3164, Dsui_2655, Dsui_1539, Dsui_0506, Dsui_0513, Dsui_2486, Dsui_2944, Dsui_2699, Dsui_3338, Dsui_3146, Dsui_0453, Dsui_3225, Dsui_0362, Dsui_0518, Dsui_0589, Dsui_1163, Dsui_2722, Dsui_3136, Dsui_0361, Dsui_0494, Dsui_1059, Dsui_0492, Dsui_2776, Dsui_1312, Dsui_1918, Dsui_0450, Dsui_0867, Dsui_1455, Dsui_2301, Dsui_1565, Dsui_1674, Dsui_2894, Dsui_3113, Dsui_0052, Dsui_3034, Dsui_3217, Dsui_3299, Dsui_1923, Dsui_1924, Dsui_1500, Dsui_0118, Dsui_1274, Dsui_1238, Dsui_2692, Dsui_0595, Dsui_2333, Dsui_0781